One subsystem of AGORA2 Lactobacillus paracasei subsp tolerans Lpl14, a genome-scale metabolic model of Lactobacillus paracasei subsp tolerans Lpl14, version 2.01: 22 reactions and 29 genes.
Reactions are grouped by the subsystem they have in other AGORA2 strains.

1. 1,4-beta-D-Glucan glucohydrolase, EC 3.2.1.21
   cellobiose + H2O -> 2 D-glucose  (cytoplasm)
   Genes: LPL14_RS08395 or LPL14_RS08655 or WP_016372958.1

2. beta-glucosidase (methyl-alpha-D-glucoside), EC 3.2.1.21
   H2O + alpha-Methyl-D-glucoside <-> D-glucose + methanol  (cytoplasm)
   Genes: LPL14_RS08655 or WP_016372958.1 or LPL14_RS08395

3. beta-glucosidase, EC 3.2.1.21
   H2O + beta-Methylglucoside <-> D-glucose + methanol  (cytoplasm)
   Genes: LPL14_RS08395 or WP_016372958.1 or LPL14_RS08655

4. Maltose phosphorylase, EC 2.4.1.8
   Maltose + phosphate <-> beta D-Glucose 1-phosphate + D-glucose  (cytoplasm)
   Genes: LPL14_RS10070 and (WP_016372884.1 or LPL14_RS10070)

5. alpha,alpha-Trehalose:orthophosphate beta-D-glucosyltransferase, EC 2.4.1.64
   phosphate + Trehalose <-> beta D-Glucose 1-phosphate + D-glucose  (cytoplasm)
   Genes: LPL14_RS10070 and (LPL14_RS10070 or WP_016372884.1)

6. Sucrose:sucrose 1F-beta-D-fructosyltransferase
   2 Sucrose <-> 1F-beta-D-Fructosylsucrose + D-glucose  (cytoplasm)
   Genes: LPL14_RS11390 or WP_032674977.1 or LPL14_RS04575 or WP_016365305.1

7. Maltodextrin glucosidase (dextrin), EC 3.2.1.20
   Dextrin + 5 H2O -> 6 D-glucose  (cytoplasm)
   Genes: WP_003590296.1 or LPL14_RS08460 or LPL14_RS10060

8. beta-fructofuranosidase, EC 3.2.1.26
   H2O + Sucrose 6-phosphate -> D-Fructose + D-Glucose 6-phosphate  (cytoplasm)

9. glycogen synthase (ADPGlc), EC 2.4.1.21
   ADP alpha-D-glucoside(2-) -> ADP + Glycogen + H+  (cytoplasm)
   Genes: LPL14_RS05245

10. glycogen phosphorylase
   Glycogen + phosphate -> D-Glucose 1-phosphate  (cytoplasm)
   Genes: WP_016373057.1 or LPL14_RS05250

11. 3 phospho D glyceroyl phosphate alpha D glucose 1 phosphate 6 phosphotransferase
   3-Phospho-D-glyceroyl phosphate + D-Glucose 1-phosphate -> 3-Phospho-D-glycerate + Alpha-D-Glucose 1,6-bisphosphate  (cytoplasm)
   Genes: WP_016372988.1 or LPL14_RS07035

12. D Glucose 1 phosphate D glucose 1 phosphate 6 phosphotransferase irreversible
   2 D-Glucose 1-phosphate + H+ -> Alpha-D-Glucose 1,6-bisphosphate + D-glucose  (cytoplasm)
   Genes: WP_003596400.1

13. Isomaltose 6-alpha-D-glucanohydrolase, EC 3.2.1.10
   H2O + Isomaltose, Brachiose -> 2 D-glucose  (cytoplasm)
   Genes: LPL14_RS08460 or WP_003590296.1 or LPL14_RS10060

14. maltose-6-phosphate hydrolase, EC 3.2.1.122
   H2O + Maltose 6-phosphate -> D-Glucose 6-phosphate + D-glucose  (cytoplasm)
   Genes: LPL14_RS04415

15. Maltodextrin glucosidase (maltoheptaose), EC 3.2.1.1
   H2O + maltoheptaose -> D-glucose + Maltohexaose  (cytoplasm)
   Genes: LPL14_RS10060 or LPL14_RS08460 or WP_003590296.1

16. Maltodextrin glucosidase (maltohexaose), EC 3.2.1.1
   H2O + Maltohexaose -> D-glucose + maltopentaose  (cytoplasm)
   Genes: WP_003590296.1 or LPL14_RS08460 or LPL14_RS10060

17. Maltodextrin glucosidase (maltopentaose), EC 3.2.1.1
   H2O + maltopentaose -> D-glucose + Maltotetraose  (cytoplasm)
   Genes: LPL14_RS10060 or WP_003590296.1 or LPL14_RS08460

18. Maltodextrin glucosidase (maltotetraose), EC 3.2.1.1
   H2O + Maltotetraose -> D-glucose + maltotriose  (cytoplasm)
   Genes: LPL14_RS08460 or WP_003590296.1 or LPL14_RS10060

19. Maltodextrin Glucosidase (Maltotriose), EC 3.2.1.20
   H2O + maltotriose -> D-glucose + Maltose  (cytoplasm)
   Genes: LPL14_RS10060 or LPL14_RS08460 or WP_003590296.1

20. Alpha-Glucosidase, EC 3.2.1.20
   H2O + Maltose -> 2 D-glucose  (cytoplasm)
   Genes: LPL14_RS08460 or WP_003590296.1 or LPL14_RS10060 or WP_016372877.1 or WP_016372728.1 or LPL14_RS14305 or LPL14_RS12140 or WP_016372957.1 or LPL14_RS08410

21. maltose O-acetyltransferase, EC 2.3.1.79
   Acetyl-CoA + Maltose <-> Acetyl-maltose + CoA  (cytoplasm)
   Genes: LPL14_RS07740 or WP_003568292.1

22. trehalose-6-phosphate hydrolase, EC 3.2.1.93
   H2O + alpha,alpha-Trehalose 6-phosphate -> D-Glucose 6-phosphate + D-glucose  (cytoplasm)
   Genes: LPL14_RS06835 or LPL14_RS12130

Genes: LPL14_RS08395, LPL14_RS08655, WP_016372958.1, WP_003590296.1, LPL14_RS08460, LPL14_RS10060, WP_016372988.1, LPL14_RS07035, WP_003596400.1, WP_016373057.1, LPL14_RS05250, LPL14_RS05245, WP_016372877.1, WP_016372728.1, LPL14_RS14305, LPL14_RS12140, WP_016372957.1, LPL14_RS08410, LPL14_RS04415, LPL14_RS07740, WP_003568292.1, LPL14_RS10070, WP_016372884.1, LPL14_RS11390, WP_032674977.1, LPL14_RS04575, WP_016365305.1, LPL14_RS06835, LPL14_RS12130

Subsystem: Starch and sucrose metabolism